Pathway: Biosynthesis of cofactors - Desulfovibrio falkowii
KEGG pathway dfk01240
Organism: Desulfovibrio falkowii (Prokaryotes > Bacteria > Thermodesulfobacteriota > Desulfovibrio)
Derived from the reference map by orthology, which does not show that the pathway is active here.
Only part of this genome's gene assignments is listed here.
Class: Pathway map

Adenine ribonucleotide biosynthesis, IMP => ADP,ATP (module M00049, complete in this genome):
(1) IMP => N6-(1,2-Dicarboxyethyl)-AMP. Reaction R01135.
(2) N6-(1,2-Dicarboxyethyl)-AMP => AMP. N6-(1,2-Dicarboxyethyl)-AMP <=> Fumarate + AMP (R01083, EC 4.3.2.2). Catalysed by adenylosuccinate lyase: purB (ACF3NB_10755).
(3) AMP => ADP. Reaction R00127 or R00333.
(4) ADP => ATP. ATP + NDP <=> ADP + Nucleoside triphosphate (R00331, EC 2.7.4.6). Catalysed by nucleoside-diphosphate kinase: ndk (ACF3NB_06590).

Heme biosynthesis, archaea, siroheme => heme (module M00847, complete in this genome):
(1) Siroheme => 12,18-Didecarboxysiroheme. Reaction R12000.
(2) 12,18-Didecarboxysiroheme <=> Fe-coproporphyrin III (R12001). Catalysed by Fe-coproporphyrin III synthase: ahbC (ACF3NB_09755).
(3) Fe-coproporphyrin III => Heme. Fe-coproporphyrin III + 2 S-Adenosyl-L-methionine <=> Heme + 2 CO2 + 2 5'-Deoxyadenosine + 2 L-Methionine (R12002, EC 1.3.98.6). Catalysed by AdoMet-dependent heme synthase: ahbD (ACF3NB_09765).

Heme biosynthesis, plants and bacteria, glutamate => heme (module M00121, partly present):
(1) L-Glutamate => L-Glutamyl-tRNA(Glu). tRNA(Glu) + L-Glutamate + ATP <=> L-Glutamyl-tRNA(Glu) + Diphosphate + AMP (R05578, EC 6.1.1.17). Catalysed by glutamyl-tRNA synthetase: gluQRS (ACF3NB_01315), gltX (ACF3NB_10280).
(2) L-Glutamyl-tRNA(Glu) => (S)-4-Amino-5-oxopentanoate. L-Glutamyl-tRNA(Glu) + NADPH + H+ <=> (S)-4-Amino-5-oxopentanoate + tRNA(Glu) + NADP+ (R04109, EC 1.2.1.70). Catalysed by glutamyl-tRNA reductase: hemA (ACF3NB_06015).
(3) (S)-4-Amino-5-oxopentanoate => 5-Aminolevulinate. Reaction R02272.
(4) 5-Aminolevulinate => Porphobilinogen. 2 5-Aminolevulinate <=> Porphobilinogen + 2 H2O (R00036, EC 4.2.1.24). Catalysed by porphobilinogen synthase: hemB (ACF3NB_09760).
(5) Porphobilinogen => Hydroxymethylbilane. 4 Porphobilinogen + H2O <=> Hydroxymethylbilane + 4 Ammonia (R00084, EC 2.5.1.61). Catalysed by hydroxymethylbilane synthase: hemC (ACF3NB_04075).
(6) Hydroxymethylbilane => Uroporphyrinogen III. Hydroxymethylbilane <=> Uroporphyrinogen III + H2O (R03165, EC 4.2.1.75). Catalysed by uroporphyrinogen III methyltransferase / synthase: cobA (ACF3NB_12015).
(7) Uroporphyrinogen III => Coproporphyrinogen III. Reaction R03197.
(8) Coproporphyrinogen III => Protoporphyrinogen IX. Reaction R03220 or R06895.
(9) Protoporphyrinogen IX => Protoporphyrin. Reaction R03222 or R09489 or R12605.
(10) Protoporphyrin => Heme. Reaction R00310.

Menaquinone biosynthesis, futalosine pathway (module M00930, partly present):
(1) Chorismate => 3-[(1-Carboxyvinyl)oxy]benzoate. Reaction R10666.
(2) 3-[(1-Carboxyvinyl)oxy]benzoate => 6-Amino-6-deoxyfutalosine. S-Adenosyl-L-methionine + 3-[(1-Carboxyvinyl)oxy]benzoate + H2O <=> 6-Amino-6-deoxyfutalosine + L-Methionine + HCO3- (R10667, EC 2.5.1.120). Catalysed by aminodeoxyfutalosine synthase: mqnE (ACF3NB_04115).
(3) 6-Amino-6-deoxyfutalosine => Futalosine. Reaction R10695.
(4) Futalosine => Dehypoxanthine futalosine. Futalosine + H2O <=> Dehypoxanthine futalosine + Hypoxanthine (R08587, EC 3.2.2.26). Catalysed by futalosine hydrolase: mqnB (ACF3NB_00345).
(5) Dehypoxanthine futalosine => Cyclic dehypoxanthine futalosine. Dehypoxanthine futalosine + S-Adenosyl-L-methionine <=> Cyclic dehypoxanthine futalosine + 5'-Deoxyadenosine + L-Methionine (R08588, EC 1.21.98.1). Catalysed by cyclic dehypoxanthinyl futalosine synthase: mqnC (ACF3NB_04110).
(6) Cyclic dehypoxanthine futalosine => 1,4-Dihydroxy-6-naphthoate. Cyclic dehypoxanthine futalosine <=> 1,4-Dihydroxy-6-naphthoate + Glycerone (R08589, EC 4.1.99.29). Catalysed by 5,8-dihydroxy-2-naphthoate synthase: ACF3NB_04120.

Pyrimidine ribonucleotide biosynthesis, UMP => UDP/UTP,CDP/CTP (module M00052, partly present):
(1) UMP <=> UDP. ATP + UMP <=> ADP + UDP (R00158, EC 2.7.4.22). Catalysed by uridylate kinase: pyrH (ACF3NB_08490).
(2) UDP <=> UTP. ATP + UDP <=> ADP + UTP (R00156, EC 2.7.4.6). Catalysed by nucleoside-diphosphate kinase: ndk.
(3) UTP => CTP. Reaction R00571 or R00573.
(4) CTP <=> CDP. ATP + CDP <=> ADP + CTP (R00570, EC 2.7.4.6). Catalysed by nucleoside-diphosphate kinase: ndk.

Further reactions:
- Uroporphyrinogen III => Precorrin 2. 2 S-Adenosyl-L-methionine + Uroporphyrinogen III <=> 2 S-Adenosyl-L-homocysteine + Precorrin 2 (R03194, EC 2.1.1.107). Catalysed by uroporphyrinogen III methyltransferase / synthase: cobA.
- Cobalt-sirohydrochlorin => Cobalt-factor III. Cobalt-sirohydrochlorin + S-Adenosyl-L-methionine <=> Cobalt-factor III + S-Adenosyl-L-homocysteine (R05808, EC 2.1.1.151). Catalysed by precorrin-2/cobalt-factor-2 C20-methyltransferase: cobI (ACF3NB_07070).
- Cobalt-factor III => Cobalt-precorrin 4. S-Adenosyl-L-methionine + Cobalt-factor III + Reduced acceptor <=> S-Adenosyl-L-homocysteine + Cobalt-precorrin 4 + Acceptor (R11580, EC 2.1.1.272). Catalysed by precorrin-3B C17-methyltransferase / cobalt-factor III methyltransferase: cobJ (ACF3NB_12970).
- Cobalt-precorrin 4 => Cobalt-precorrin 5A. Cobalt-precorrin 4 + S-Adenosyl-L-methionine <=> Cobalt-precorrin 5A + S-Adenosyl-L-homocysteine (R05810, EC 2.1.1.271). Catalysed by precorrin-4/cobalt-precorrin-4 C11-methyltransferase: cobM (ACF3NB_00010).
- Cobalt-precorrin 5B => Cobalt-precorrin 6. Cobalt-precorrin 5B + S-Adenosyl-L-methionine <=> Cobalt-precorrin 6 + S-Adenosyl-L-homocysteine (R07773, EC 2.1.1.195). Catalysed by cobalt-precorrin-5B (C1)-methyltransferase: cbiD (ACF3NB_00020).
- Precorrin 2 => Precorrin 3A. S-Adenosyl-L-methionine + Precorrin 2 <=> S-Adenosyl-L-homocysteine + Precorrin 3A + H+ (R03948, EC 2.1.1.130). Catalysed by precorrin-2/cobalt-factor-2 C20-methyltransferase: cobI.
- Precorrin 3B => Precorrin 4. S-Adenosyl-L-methionine + Precorrin 3B <=> S-Adenosyl-L-homocysteine + Precorrin 4 (R05180, EC 2.1.1.131). Catalysed by precorrin-3B C17-methyltransferase / cobalt-factor III methyltransferase: cobJ.
- Precorrin 4 => Precorrin 5. S-Adenosyl-L-methionine + Precorrin 4 <=> S-Adenosyl-L-homocysteine + Precorrin 5 (R05181, EC 2.1.1.133). Catalysed by precorrin-4/cobalt-precorrin-4 C11-methyltransferase: cobM.
- Malonyl-[acp] methyl ester => 3-Ketoglutaryl-[acp] methyl ester. Malonyl-[acp] methyl ester + Malonyl-[acyl-carrier protein] <=> 3-Ketoglutaryl-[acp] methyl ester + CO2 + Acyl-carrier protein (R10115, EC 2.3.1.179). Catalysed by 3-oxoacyl-[acyl-carrier-protein] synthase II: fabF (ACF3NB_02245).
- Glutaryl-[acp] methyl ester => 3-Ketopimeloyl-[acp] methyl ester. Glutaryl-[acp] methyl ester + Malonyl-[acyl-carrier protein] <=> 3-Ketopimeloyl-[acp] methyl ester + CO2 + Acyl-carrier protein (R10119, EC 2.3.1.179). Catalysed by 3-oxoacyl-[acyl-carrier-protein] synthase II: fabF.
- 5-Amino-6-(1-D-ribitylamino)uracil + L-3,4-Dihydroxybutan-2-one 4-phosphate => 6,7-Dimethyl-8-(D-ribityl)lumazine. 5-Amino-6-(1-D-ribitylamino)uracil + L-3,4-Dihydroxybutan-2-one 4-phosphate <=> 6,7-Dimethyl-8-(D-ribityl)lumazine + 2 H2O + Orthophosphate (R04457, EC 2.5.1.78). Catalysed by 6,7-dimethyl-8-ribityllumazine synthase: ribE (ACF3NB_02220).
- Sulfur-carrier protein => Adenylyl-[sulfur-carrier protein]. Sulfur-carrier protein + ATP <=> Adenylyl-[sulfur-carrier protein] + Diphosphate (R07459, EC 2.7.7.73). Catalysed by sulfur carrier protein ThiS adenylyltransferase: thiF (ACF3NB_12215).
- L-Tyrosine => Iminoglycine. L-Tyrosine + S-Adenosyl-L-methionine + Reduced acceptor <=> Iminoglycine + 4-Cresol + 5'-Deoxyadenosine + L-Methionine + Acceptor (R10246, EC 4.1.99.19). Catalysed by 2-iminoacetate synthase: thiH (ACF3NB_12220).
- Thiamin monophosphate => Thiamin diphosphate. ATP + Thiamin monophosphate <=> ADP + Thiamin diphosphate (R00617, EC 2.7.4.16). Catalysed by thiamine-monophosphate kinase: thiL (ACF3NB_10880).
- 6-(Hydroxymethyl)-7,8-dihydropterin => Dihydropteroate. 6-(Hydroxymethyl)-7,8-dihydropterin + 4-Aminobenzoate <=> Dihydropteroate + H2O (R03066, EC 2.5.1.15). Catalysed by dihydropteroate synthase: folP (ACF3NB_01580).
- 6-Hydroxymethyl-7,8-dihydropterin diphosphate => Dihydropteroate. 6-Hydroxymethyl-7,8-dihydropterin diphosphate + 4-Aminobenzoate <=> Diphosphate + Dihydropteroate (R03067, EC 2.5.1.15). Catalysed by dihydropteroate synthase: folP.
- Pantetheine 4'-phosphate => Dephospho-CoA. ATP + Pantetheine 4'-phosphate <=> Diphosphate + Dephospho-CoA (R03035, EC 2.7.7.3). Catalysed by pantetheine-phosphate adenylyltransferase: coaD (ACF3NB_12865).
- L-Glutamine => Carbamoyl phosphate. 2 ATP + L-Glutamine + HCO3- + H2O <=> 2 ADP + Orthophosphate + L-Glutamate + Carbamoyl phosphate (R00575, EC 6.3.5.5). Catalysed by carbamoyl-phosphate synthase large subunit: carB (ACF3NB_05315); carbamoyl-phosphate synthase small subunit: carA (ACF3NB_05310).
- Orotate + 5-Phospho-alpha-D-ribose 1-diphosphate => Orotidine 5'-phosphate. Orotidine 5'-phosphate + Diphosphate <=> Orotate + 5-Phospho-alpha-D-ribose 1-diphosphate (R01870, EC 2.4.2.10). Catalysed by orotate phosphoribosyltransferase: pyrE (ACF3NB_10750).
- Orotidine 5'-phosphate => UMP. Orotidine 5'-phosphate <=> UMP + CO2 (R00965, EC 4.1.1.23). Catalysed by orotidine-5'-phosphate decarboxylase: pyrF (ACF3NB_03375).
- Dethiobiotin => Biotin. Dethiobiotin + Sulfur donor + 2 S-Adenosyl-L-methionine + 2 e- + 2 H+ <=> Biotin + 2 L-Methionine + 2 5'-Deoxyadenosine (R01078, EC 2.8.1.6). Catalysed by biotin synthase: hydE (ACF3NB_02885), bioB (ACF3NB_04015).
- Iminoaspartate => Quinolinate. Quinolinate + 2 H2O + Orthophosphate <=> Iminoaspartate + Glycerone phosphate (R04292, EC 2.5.1.72). Catalysed by quinolinate synthase: nadA (ACF3NB_07030).
- (R)-Pantoate + beta-Alanine => Pantothenate. ATP + (R)-Pantoate + beta-Alanine <=> AMP + Diphosphate + Pantothenate (R02473, EC 6.3.2.1). Catalysed by pantoate--beta-alanine ligase: panC (ACF3NB_11695).
- GTP => (8S)-3',8-Cyclo-7,8-dihydroguanosine 5'-triphosphate. GTP + S-Adenosyl-L-methionine + Reduced acceptor <=> (8S)-3',8-Cyclo-7,8-dihydroguanosine 5'-triphosphate + 5'-Deoxyadenosine + L-Methionine + Acceptor (R09394, EC 4.1.99.22). Catalysed by GTP 3',8-cyclase: moaA (ACF3NB_04165).
- (8S)-3',8-Cyclo-7,8-dihydroguanosine 5'-triphosphate => Precursor Z. (8S)-3',8-Cyclo-7,8-dihydroguanosine 5'-triphosphate + H2O <=> Precursor Z + Diphosphate (R11372, EC 4.6.1.17). Catalysed by cyclic pyranopterin monophosphate synthase: moaC (ACF3NB_08590).
- 5,10-Methylenetetrahydrofolate <=> 5,10-Methenyltetrahydrofolate. 5,10-Methylenetetrahydrofolate + NADP+ <=> 5,10-Methenyltetrahydrofolate + NADPH (R01220, EC 1.5.1.5). Catalysed by methylenetetrahydrofolate dehydrogenase (NADP+) / methenyltetrahydrofolate cyclohydrolase: folD (ACF3NB_11980).
- 5,10-Methenyltetrahydrofolate <=> 10-Formyltetrahydrofolate. 5,10-Methenyltetrahydrofolate + H2O <=> 10-Formyltetrahydrofolate + H+ (R01655, EC 3.5.4.9). Catalysed by methylenetetrahydrofolate dehydrogenase (NADP+) / methenyltetrahydrofolate cyclohydrolase: folD.
- D-Ribose 5-phosphate + D-Glyceraldehyde 3-phosphate + L-Glutamine => Pyridoxal phosphate. D-Ribose 5-phosphate + D-Glyceraldehyde 3-phosphate + L-Glutamine <=> Pyridoxal phosphate + L-Glutamate + 3 H2O + Orthophosphate (R10089, EC 4.3.3.6). Catalysed by pyridoxal 5'-phosphate synthase pdxS subunit: pdxS (ACF3NB_00415); pyridoxal 5'-phosphate synthase pdxT subunit: pdxT (ACF3NB_00420).
- GTP => 7,8-Dihydroneopterin 3'-triphosphate. GTP + H2O <=> 7,8-Dihydroneopterin 3'-triphosphate + Formate (R00424, EC 3.5.4.16). Catalysed by GTP cyclohydrolase IB: folE2 (ACF3NB_01330).
- 7,8-Dihydroneopterin 3'-triphosphate => 6-Pyruvoyltetrahydropterin. 7,8-Dihydroneopterin 3'-triphosphate <=> 6-Pyruvoyltetrahydropterin + Triphosphate (R04286, EC 4.2.3.12). Catalysed by 6-pyruvoyltetrahydropterin/6-carboxytetrahydropterin synthase: queD (ACF3NB_02980).
- L-Methionine => S-Adenosyl-L-methionine. Orthophosphate + Diphosphate + S-Adenosyl-L-methionine <=> ATP + L-Methionine + H2O (R00177, EC 2.5.1.6). Catalysed by S-adenosylmethionine synthetase: metK (ACF3NB_11690).
- L-Cysteine => [Enzyme]-S-sulfanylcysteine. [Enzyme]-cysteine + L-Cysteine <=> [Enzyme]-S-sulfanylcysteine + L-Alanine (R07460, EC 2.8.1.7). Catalysed by cysteine desulfurase: nifS (ACF3NB_05420).

Other genes on the map:
- folK (ACF3NB_04860): 2-amino-4-hydroxy-6-hydroxymethyldihydropteridine diphosphokinase [K00950; EC 2.7.6.3]

Modules complete in this genome:
- Adenine ribonucleotide biosynthesis, IMP => ADP,ATP (M00049)
- Heme biosynthesis, archaea, siroheme => heme (M00847)
- Pyridoxal phosphate biosynthesis, R5P + glyceraldehyde-3P + glutamine => pyridoxal-P (M00916)
